Tryptophan degradation in Ralstonia solanacearum
Subsystem of Ralstonia solanacearum (kerima01/FluxAnalysis_Ralstonia), a genome-scale metabolic model of Ralstonia solanacearum. It holds 5 reactions and 4 genes.

- Dioxygen + H2O + L_Tryptophan <-> Indolepyruvate + Hydrogen_peroxide + Ammonium in the extracellular. L tryptophan oxidase deaminating extracellular, encoded by RSc3151.
- L_Tryptophan + Dioxygen -> L_Formylkynurenine in the cytoplasm. L Tryptophan oxygen 2 3 oxidoreductase decyclizing (EC 1.13.11.11, 1.13.11.52), encoded by RSc0758.
- H2O + L_Formylkynurenine -> proton H + L_Kynurenine + Formate in the cytoplasm. N Formyl L kynurenine amidohydrolase (EC 3.5.1.9), encoded by RSc0760.
- H2O + L_Kynurenine -> proton H + Anthranilate + L_Alanine in the cytoplasm. kynureninase (EC 3.7.1.3), encoded by RSc0759.
- H2O + 3 Hydroxy L kynurenine -> proton H + 3_Hydroxyanthranilate + L_Alanine in the cytoplasm. 3 Hydroxy L kynurenine hydrolase (EC 3.7.1.3), encoded by RSc0759.